One subsystem of SRR9220031.asm1 (Gibbons-Lab/2021_microbiome_course_data), a genome-scale metabolic model of an organism or community that the file does not name: 4 reactions and 1 gene.
The model file names no subsystems; reactions are grouped by the subsystem or pathway that their identifiers have in BiGG, VMH, KEGG or MetaCyc, so a group may be only a fragment of its pathway.

reaction | equation | compartment | EC | gene rule | PMID
Hydroxymethylglutaryl CoA reductase | CoA + R Mevalonate + 2 NADP+ <=> 2 H+ + Hydroxymethylglutaryl CoA + 2 NADPH | cytosol | 1.1.1.34 | - | -
Mevalonate kinase  atp | ATP + R Mevalonate => R 5 Phosphomevalonate + ADP + H+ | cytosol | 2.7.1.36 | k141_97_31 | -
Phosphomevalonate kinase | R 5 Phosphomevalonate + ATP => R 5 Diphosphomevalonate + ADP | cytosol | 2.7.4.2 | - | -
Diphosphomevalonate decarboxylase | R 5 Diphosphomevalonate + ATP => ADP + CO2 + Isopentenyl diphosphate + Phosphate | cytosol | 4.1.1.33 | - | -

Subsystem: Sterol Biosynthesis